Transport [p, m] in Saccharomyces cerevisiae S288C
Subsystem of The Consensus Genome-Scale Metabolic Model of Yeast (hongzhonglu/digital_cell_course), a genome-scale metabolic model of Saccharomyces cerevisiae S288C. It holds 5 reactions.

1. propionyl-CoA transport, mitochondrial
   propionyl-CoA [peroxisome] <=> propionyl-CoA [mitochondrion]
   Note: added for FA ester pathways (PR #190)

2. butyryl-CoA transport, mitochondrial
   butanoyl-CoA [peroxisome] <=> butanoyl-CoA [mitochondrion]
   Note: added for FA ester pathways (PR #190)

3. hexanoyl-CoA transport, mitochondrial
   hexanoyl-CoA [peroxisome] <=> hexanoyl-CoA [mitochondrion]
   Note: added for FA ester pathways (PR #190)

4. octanoyl-CoA transport, mitochondrial
   octanoyl-CoA [peroxisome] <=> octanoyl-CoA [mitochondrion]
   Note: added for FA ester pathways (PR #190)

5. decanoyl-CoA transport, mitochondrial
   decanoyl-CoA [peroxisome] <=> decanoyl-CoA [mitochondrion]
   Note: added for FA ester pathways (PR #190)